One subsystem of Path2Models BMID000000141324, a genome-scale metabolic model of Salmonella paratyphi A (strain AKU_12601): 25 reactions and 13 genes.
The model assigns no subsystems; reactions are grouped by the KEGG pathway of their KEGG reaction, so a group may be only a fragment of its pathway. Arrows are two-way because the pipeline did not curate directions.

1. butanoyl-CoA:acetyl-CoA C-butanoyltransferase, EC 2.3.1.155, 2.3.1.16, 2.3.1.9
   CoA + 3-oxohexanoyl-CoA <-> acetyl-CoA(4-) + butanoyl-CoA  (intracellular)
   Genes: SSPA2689 or SSPA0439 or SSPA3559
   KEGG R01177

2. Hexanoyl-CoA:acetyl-CoA C-acyltransferase, EC 2.3.1.155, 2.3.1.16, 2.3.1.9
   CoA + 3-oxooctanoyl-CoA <-> acetyl-CoA(4-) + hexanoyl-CoA  (intracellular)
   Genes: SSPA0439 or SSPA3559
   KEGG R04747

3. Octanoyl-CoA:acetyl-CoA C-acyltransferase, EC 2.3.1.155, 2.3.1.16, 2.3.1.9
   CoA + 3-oxodecanoyl-CoA <-> acetyl-CoA(4-) + octanoyl-CoA(4-)  (intracellular)
   Genes: SSPA0439 or SSPA3559
   KEGG R03778

4. Decanoyl-CoA:acetyl-CoA C-acyltransferase, EC 2.3.1.155, 2.3.1.16, 2.3.1.9
   CoA + 3-oxolauroyl-CoA <-> acetyl-CoA(4-) + decanoyl-CoA  (intracellular)
   Genes: SSPA0439 or SSPA3559
   KEGG R04742

5. Lauroyl-CoA:acetyl-CoA C-acyltransferase, EC 2.3.1.155, 2.3.1.16, 2.3.1.9
   CoA + 3-oxotetradecanoyl-CoA <-> acetyl-CoA(4-) + lauroyl-CoA(4-)  (intracellular)
   Genes: SSPA0439 or SSPA3559
   KEGG R03858

6. myristoyl-CoA:acetylCoA C-myristoyltransferase, EC 2.3.1.155, 2.3.1.16, 2.3.1.9
   CoA + 3-oxopalmitoyl-CoA(4-) <-> acetyl-CoA(4-) + myristoyl-CoA(4-)  (intracellular)
   Genes: SSPA0439 or SSPA3559
   KEGG R03991

7. trans-Tetradec-2-enoyl-CoA reductase, EC 1.3.1.38, 1.3.1.8
   H(+) + NADPH + trans-tetradec-2-enoyl-CoA <-> myristoyl-CoA(4-) + NADP(+)  (intracellular)
   Genes: SSPA2284
   KEGG R03989

8. hexadecanoyl-CoA:NADP+ trans-2-oxidoreductase, EC 1.3.1.38, 1.3.1.8
   H(+) + (E)-hexadec-2-enoyl-CoA + NADPH <-> NADP(+) + palmitoyl-CoA  (intracellular)
   Genes: SSPA2284
   KEGG R01278

9. trans-Dodec-2-enoyl-CoA reductase, EC 1.3.1.38, 1.3.1.8
   H(+) + NADPH + trans-dodec-2-enoyl-CoA(4-) <-> lauroyl-CoA(4-) + NADP(+)  (intracellular)
   Genes: SSPA2284
   KEGG R03856

10. trans-Dec-2-enoyl-CoA reductase, EC 1.3.1.38, 1.3.1.8
   H(+) + trans-dec-2-enoyl-CoA + NADPH <-> decanoyl-CoA + NADP(+)  (intracellular)
   Genes: SSPA2284
   KEGG R04753

11. trans-Oct-2-enoyl-CoA reductase, EC 1.3.1.38, 1.3.1.8
   H(+) + NADPH + trans-oct-2-enoyl-CoA <-> octanoyl-CoA(4-) + NADP(+)  (intracellular)
   Genes: SSPA2284
   KEGG R03776

12. trans-Hex-2-enoyl-CoA reductase, EC 1.3.1.38, 1.3.1.8
   H(+) + NADPH + trans-hex-2-enoyl-CoA <-> NADP(+) + hexanoyl-CoA  (intracellular)
   Genes: SSPA2284
   KEGG R06985

13. Palmitoyl-CoA hydrolase, EC 3.1.2.2, 3.1.2.22
   H2O + palmitoyl-CoA <-> H(+) + palmitate + CoA  (intracellular)
   Genes: SSPA1060 or SSPA2100 or SSPA2060 or SSPA0985 or MetaCyc_GH9O_671_MONOMER or MetaCyc_GH9O_1506_MONOMER or MetaCyc_GH9O_2778_MONOMER
   KEGG R01274

14. (S)-hydroxyhexanoyl-CoA:NAD+ oxidoreductase, EC 1.1.1.211, 1.1.1.35
   H(+) + NADH(2-) + 3-oxohexanoyl-CoA <-> (S)-3-hydroxyhexanoyl-CoA + NAD(+)  (intracellular)
   Genes: SSPA0440 or SSPA3560
   KEGG R04748

15. (S)-Hydroxyhexanoyl-CoA hydro-lyase, EC 4.2.1.-, 4.2.1.17, 4.2.1.74
   H2O + trans-hex-2-enoyl-CoA <-> (S)-3-hydroxyhexanoyl-CoA  (intracellular)
   Genes: SSPA0440 or SSPA3560
   KEGG R04749

16. (S)-hydroxyoctanoyl-CoA:NAD+ oxidoreductase, EC 1.1.1.211, 1.1.1.35
   H(+) + NADH(2-) + 3-oxooctanoyl-CoA <-> (S)-3-hydroxyoctanoyl-CoA + NAD(+)  (intracellular)
   Genes: SSPA0440 or SSPA3560
   KEGG R04745

17. (S)-Hydroxyoctanoyl-CoA hydro-lyase, EC 4.2.1.17, 4.2.1.74
   H2O + trans-oct-2-enoyl-CoA <-> (S)-3-hydroxyoctanoyl-CoA  (intracellular)
   Genes: SSPA0440 or SSPA3560
   KEGG R04746

18. (S)-hydroxydecanoyl-CoA:NAD+ oxidoreductase, EC 1.1.1.211, 1.1.1.35
   H(+) + NADH(2-) + 3-oxodecanoyl-CoA <-> (S)-3-hydroxydecanoyl-CoA + NAD(+)  (intracellular)
   Genes: SSPA0440 or SSPA3560
   KEGG R04743

19. (S)-Hydroxydecanoyl-CoA hydro-lyase, EC 4.2.1.17, 4.2.1.74
   H2O + trans-dec-2-enoyl-CoA <-> (S)-3-hydroxydecanoyl-CoA  (intracellular)
   Genes: SSPA0440 or SSPA3560
   KEGG R04744

20. (S)-3-hydroxydodecanoyl-CoA:NAD+ oxidoreductase, EC 1.1.1.211, 1.1.1.35
   H(+) + NADH(2-) + 3-oxolauroyl-CoA <-> (S)-3-hydroxylauroyl-CoA + NAD(+)  (intracellular)
   Genes: SSPA0440 or SSPA3560
   KEGG R04741

21. (S)-3-Hydroxydodecanoyl-CoA hydro-lyase, EC 4.2.1.17, 4.2.1.74
   H2O + trans-dodec-2-enoyl-CoA(4-) <-> (S)-3-hydroxylauroyl-CoA  (intracellular)
   Genes: SSPA0440 or SSPA3560
   KEGG R04170

22. (S)-3-Hydroxytetradecanoyl-CoA:NAD+ oxidoreductase, EC 1.1.1.211, 1.1.1.35
   H(+) + NADH(2-) + 3-oxotetradecanoyl-CoA <-> (S)-3-hydroxytetradecanoyl-CoA + NAD(+)  (intracellular)
   Genes: SSPA0440 or SSPA3560
   KEGG R04739

23. (S)-3-Hydroxytetradecanoyl-CoA hydro-lyase, EC 4.2.1.17, 4.2.1.74
   H2O + trans-tetradec-2-enoyl-CoA <-> (S)-3-hydroxytetradecanoyl-CoA  (intracellular)
   Genes: SSPA0440 or SSPA3560
   KEGG R04740

24. (S)-3-Hydroxyhexadecanoyl-CoA:NAD+ oxidoreductase, EC 1.1.1.211, 1.1.1.35
   H(+) + NADH(2-) + 3-oxopalmitoyl-CoA(4-) <-> NAD(+) + (S)-3-hydroxypalmitoyl-CoA  (intracellular)
   Genes: SSPA0440 or SSPA3560
   KEGG R04737

25. (S)-3-Hydroxyhexadecanoyl-CoA hydro-lyase, EC 4.2.1.17, 4.2.1.74
   H2O + (E)-hexadec-2-enoyl-CoA <-> (S)-3-hydroxypalmitoyl-CoA  (intracellular)
   Genes: SSPA0440 or SSPA3560
   KEGG R04738

Genes: SSPA2689, SSPA0439, SSPA3559, SSPA0440, SSPA3560, SSPA1060, SSPA2100, SSPA2060, SSPA0985, MetaCyc_GH9O_671_MONOMER, MetaCyc_GH9O_1506_MONOMER, MetaCyc_GH9O_2778_MONOMER, SSPA2284

Subsystem: Fatty acid elongation